Microbial metabolism in diverse environments - Nordella sp. HKS 07 (part 3 of 3)
KEGG pathway noh01120
Organism: Nordella sp. HKS 07 (Prokaryotes > Bacteria > Alphaproteobacteria > Nordella)
Genes are placed on KEGG's reference pathway by orthology. The organism may not use every step.

## Further reactions
- D-Glucose 1-phosphate <=> alpha-D-Glucose 6-phosphate (R00959, EC 5.4.2.2). Catalysed by phosphoglucomutase: G5V57_32795; phosphomannomutase / phosphoglucomutase: G5V57_20945.
- myo-Inositol <=> 2,4,6/3,5-Pentahydroxycyclohexanone. myo-Inositol + NAD+ <=> 2,4,6/3,5-Pentahydroxycyclohexanone + NADH + H+ (R01183, EC 1.1.1.18). Catalysed by myo-inositol 2-dehydrogenase / D-chiro-inositol 1-dehydrogenase: iolG (G5V57_01740), G5V57_08365, iolG (G5V57_09310), G5V57_32605.
- 2,4,6/3,5-Pentahydroxycyclohexanone <=> 3D-3,5/4-Trihydroxycyclohexane-1,2-dione. 2,4,6/3,5-Pentahydroxycyclohexanone <=> 3D-3,5/4-Trihydroxycyclohexane-1,2-dione + H2O (R02782, EC 4.2.1.44). Catalysed by inosose dehydratase: G5V57_08370, iolE (G5V57_09325).
- 3D-3,5/4-Trihydroxycyclohexane-1,2-dione <=> 5-Deoxy-D-glucuronate. 3D-3,5/4-Trihydroxycyclohexane-1,2-dione + H2O <=> 5-Deoxy-D-glucuronate (R08603, EC 3.7.1.22). Catalysed by 3D-(3,5/4)-trihydroxycyclohexane-1,2-dione acylhydrolase (decyclizing): iolD (G5V57_09320).
- 5-Deoxy-D-glucuronate <=> 2-Deoxy-5-keto-D-gluconic acid (R08503, EC 5.3.1.30). Catalysed by 5-deoxy-glucuronate isomerase: iolB (G5V57_09330).
- 2-Deoxy-5-keto-D-gluconic acid <=> 2-Deoxy-5-keto-D-gluconic acid 6-phosphate. 2-Deoxy-5-keto-D-gluconic acid + ATP <=> 2-Deoxy-5-keto-D-gluconic acid 6-phosphate + ADP (R05661, EC 2.7.1.92). Catalysed by 5-dehydro-2-deoxygluconokinase: iolC (G5V57_09315).
- Benzoyl phosphate <=> Benzoate. Benzoyl phosphate + H2O <=> Benzoate + Orthophosphate (R01421, EC 3.6.1.7). Catalysed by acylphosphatase: G5V57_28265.
- Cholesterol <=> Cholest-4-en-3-one. Cholesterol + Oxygen <=> Cholest-4-en-3-one + Hydrogen peroxide (R01459, EC 1.1.3.6). Catalysed by cholesterol oxidase: G5V57_18235.
- Pyridoxal <=> 4-Pyridoxolactone. Pyridoxal + NAD+ <=> 4-Pyridoxolactone + NADH + H+ (R01707, EC 1.1.1.107). Catalysed by pyridoxal 4-dehydrogenase: G5V57_22435.
- 4-Pyridoxolactone <=> 4-Pyridoxate. 4-Pyridoxolactone + H2O <=> 4-Pyridoxate (R02992, EC 3.1.1.27). Catalysed by 4-pyridoxolactonase: G5V57_22445.
- 4-Pyridoxate <=> 2-Methyl-3-hydroxy-5-formylpyridine-4-carboxylate. 4-Pyridoxate + Acceptor <=> 2-Methyl-3-hydroxy-5-formylpyridine-4-carboxylate + Reduced acceptor (R02993, EC 1.1.99.42). Catalysed by 4-pyridoxate dehydrogenase: G5V57_22515.
- Pyridoxamine <=> Pyridoxal. Pyridoxamine + H2O + Oxygen <=> Pyridoxal + Ammonia + Hydrogen peroxide (R01710, EC 1.4.3.5). Catalysed by pyridoxamine 5'-phosphate oxidase: pdxH (G5V57_09855).
- Pyridoxine <=> Pyridoxal. Pyridoxine + Oxygen <=> Pyridoxal + Hydrogen peroxide (R01711, EC 1.4.3.5). Catalysed by pyridoxamine 5'-phosphate oxidase: pdxH.
- Pyridoxamine <=> Pyridoxal. Pyridoxamine + Pyruvate <=> Pyridoxal + L-Alanine (R01712, EC 2.6.1.30). Catalysed by pyridoxamine---pyruvate transaminase: G5V57_22440.
- O-Phospho-L-homoserine <=> L-Threonine. O-Phospho-L-homoserine + H2O <=> L-Threonine + Orthophosphate (R01466, EC 4.2.3.1). Catalysed by threonine synthase: G5V57_02055, G5V57_16475.
- L-Threonine <=> Glycine. L-Threonine <=> Glycine + Acetaldehyde (R00751, EC 4.1.2.48). Catalysed by threonine aldolase: G5V57_03870.
- L-Homoserine <=> L-Aspartate 4-semialdehyde. L-Homoserine + NAD+ <=> L-Aspartate 4-semialdehyde + NADH + H+ (R01773, EC 1.1.1.3). Catalysed by homoserine dehydrogenase: G5V57_30880.
- L-Homoserine <=> L-Aspartate 4-semialdehyde. L-Homoserine + NADP+ <=> L-Aspartate 4-semialdehyde + NADPH + H+ (R01775, EC 1.1.1.3). Catalysed by homoserine dehydrogenase: G5V57_30880.
- L-Homoserine <=> O-Succinyl-L-homoserine. Succinyl-CoA + L-Homoserine <=> CoA + O-Succinyl-L-homoserine (R01777, EC 2.3.1.46). Catalysed by homoserine O-succinyltransferase/O-acetyltransferase: G5V57_31075.
- L-Rhamnose <=> L-Rhamnulose (R02437, EC 5.3.1.14). Catalysed by L-rhamnose isomerase / sugar isomerase: rhaI (G5V57_08065).
- 2-Dehydro-3-deoxy-L-rhamnonate <=> 2,4-Diketo-3-deoxy-L-fuconate. 2-Dehydro-3-deoxy-L-rhamnonate + NAD+ <=> 2,4-Diketo-3-deoxy-L-fuconate + NADH + H+ (R11339, EC 1.1.1.401). Catalysed by 2-dehydro-3-deoxy-L-rhamnonate dehydrogenase (NAD+): G5V57_32705.
- 2,4-Diketo-3-deoxy-L-fuconate <=> (S)-Lactate. 2,4-Diketo-3-deoxy-L-fuconate + H2O <=> (S)-Lactate + Pyruvate (R10691, EC 3.7.1.26). Catalysed by 2,4-didehydro-3-deoxy-L-rhamnonate hydrolase: G5V57_32930.
- epsilon-Caprolactone <=> 6-Hydroxyhexanoic acid. epsilon-Caprolactone + H2O <=> 6-Hydroxyhexanoic acid (R03751, EC 3.1.1.17). Catalysed by gluconolactonase: G5V57_07090, G5V57_10115.
- 4-Hydroxyphenylacetate <=> 3,4-Dihydroxyphenylacetate. 4-Hydroxyphenylacetate + Oxygen + NADH + H+ <=> 3,4-Dihydroxyphenylacetate + NAD+ + H2O (R02698, EC 1.14.14.9). Catalysed by 4-hydroxyphenylacetate 3-monooxygenase: G5V57_04365, G5V57_17175.
- N-Succinyl-LL-2,6-diaminoheptanedioate <=> LL-2,6-Diaminoheptanedioate. N-Succinyl-LL-2,6-diaminoheptanedioate + H2O <=> Succinate + LL-2,6-Diaminoheptanedioate (R02734, EC 3.5.1.18). Catalysed by succinyl-diaminopimelate desuccinylase: G5V57_02585, dapE (G5V57_18405), G5V57_19940, G5V57_22125.
- LL-2,6-Diaminoheptanedioate <=> meso-2,6-Diaminoheptanedioate (R02735, EC 5.1.1.7). Catalysed by diaminopimelate epimerase: G5V57_07725.
- meso-2,6-Diaminoheptanedioate <=> L-Lysine. meso-2,6-Diaminoheptanedioate <=> L-Lysine + CO2 (R00451, EC 4.1.1.20). Catalysed by diaminopimelate decarboxylase: lysA (G5V57_10695).
- L-Fuculose 1-phosphate <=> (S)-Lactaldehyde + Glycerone phosphate. L-Fuculose 1-phosphate <=> Glycerone phosphate + (S)-Lactaldehyde (R02262, EC 4.1.2.17). Catalysed by L-fuculose-phosphate aldolase: G5V57_09420, G5V57_15285.
- 2-Carboxy-2,5-dihydro-5-oxofuran-2-acetate <=> 2-Oxo-2,3-dihydrofuran-5-acetate. 2-Carboxy-2,5-dihydro-5-oxofuran-2-acetate <=> 2-Oxo-2,3-dihydrofuran-5-acetate + CO2 (R03470, EC 4.1.1.44). Catalysed by 4-carboxymuconolactone decarboxylase: pcaC (G5V57_21000).
- D-Allose 6-phosphate <=> D-Allulose 6-phosphate (R09030, EC 5.3.1.6). Catalysed by ribose 5-phosphate isomerase B: G5V57_09350.
- (2E)-5-Methylhexa-2,4-dienoyl-CoA <=> 3-Hydroxy-5-methylhex-4-enoyl-CoA. (2E)-5-Methylhexa-2,4-dienoyl-CoA + H2O <=> 3-Hydroxy-5-methylhex-4-enoyl-CoA (R08093, EC 4.2.1.17). Catalysed by enoyl-CoA hydratase: G5V57_13880.
- 2-Chloromaleylacetate <=> 2-Maleylacetate. 2-Chloromaleylacetate + NADH <=> 2-Maleylacetate + NAD+ + Cl- (R05355, EC 1.3.1.32). Catalysed by maleylacetate reductase: G5V57_02760.
- 2-Aminoethylphosphonate <=> Phosphonoacetaldehyde. 2-Aminoethylphosphonate + Pyruvate <=> Phosphonoacetaldehyde + L-Alanine (R04152, EC 2.6.1.37). Catalysed by 2-aminoethylphosphonate-pyruvate transaminase: G5V57_22800.
- O-Phospho-L-serine <=> 3-Phosphonooxypyruvate. O-Phospho-L-serine + 2-Oxoglutarate <=> 3-Phosphonooxypyruvate + L-Glutamate (R04173, EC 2.6.1.52). Catalysed by phosphoserine aminotransferase: G5V57_03305.
- 2,3,4,5-Tetrahydrodipicolinate <=> (2S,4S)-4-Hydroxy-2,3,4,5-tetrahydrodipicolinate. 2,3,4,5-Tetrahydrodipicolinate + NAD+ + H2O <=> (2S,4S)-4-Hydroxy-2,3,4,5-tetrahydrodipicolinate + NADH + H+ (R04198, EC 1.17.1.8). Catalysed by 4-hydroxy-tetrahydrodipicolinate reductase: G5V57_14260.
- 2,3,4,5-Tetrahydrodipicolinate <=> (2S,4S)-4-Hydroxy-2,3,4,5-tetrahydrodipicolinate. 2,3,4,5-Tetrahydrodipicolinate + NADP+ + H2O <=> (2S,4S)-4-Hydroxy-2,3,4,5-tetrahydrodipicolinate + NADPH + H+ (R04199, EC 1.17.1.8). Catalysed by 4-hydroxy-tetrahydrodipicolinate reductase: G5V57_14260.
- Protoanemonin <=> cis-Acetylacrylate. Protoanemonin + H2O <=> cis-Acetylacrylate (R05510, EC 3.1.1.45). Catalysed by carboxymethylenebutenolidase: G5V57_14825, G5V57_17320, G5V57_28660.
- 2-Bromomaleylacetate <=> 2-Maleylacetate. 2-Bromomaleylacetate + NADH + H+ <=> 2-Maleylacetate + NAD+ + Bromide (R07781, EC 1.3.1.32). Catalysed by maleylacetate reductase: G5V57_02760.
- 2,3,4,5-Tetrahydrodipicolinate <=> N-Succinyl-2-L-amino-6-oxoheptanedioate. Succinyl-CoA + 2,3,4,5-Tetrahydrodipicolinate + H2O <=> CoA + N-Succinyl-2-L-amino-6-oxoheptanedioate (R04365, EC 2.3.1.117). Catalysed by 2,3,4,5-tetrahydropyridine-2,6-dicarboxylate N-succinyltransferase: dapD (G5V57_18390).
- N-Succinyl-LL-2,6-diaminoheptanedioate <=> N-Succinyl-2-L-amino-6-oxoheptanedioate. N-Succinyl-LL-2,6-diaminoheptanedioate + 2-Oxoglutarate <=> N-Succinyl-2-L-amino-6-oxoheptanedioate + L-Glutamate (R04475, EC 2.6.1.17). Catalysed by acetylornithine/N-succinyldiaminopimelate aminotransferase: G5V57_15125.
- cis-4-Carboxymethylenebut-2-en-4-olide <=> 2-Maleylacetate. cis-4-Carboxymethylenebut-2-en-4-olide + H2O <=> 2-Maleylacetate (R03893, EC 3.1.1.45). Catalysed by carboxymethylenebutenolidase: G5V57_14825, G5V57_17320, G5V57_28660.
- 3-Hydroxy-2-methylpyridine-4,5-dicarboxylate <=> 2-Methyl-3-hydroxy-5-formylpyridine-4-carboxylate. 3-Hydroxy-2-methylpyridine-4,5-dicarboxylate + NADH + H+ <=> 2-Methyl-3-hydroxy-5-formylpyridine-4-carboxylate + H2O + NAD+ (R04524, EC 1.2.1.100). Catalysed by 5-formyl-3-hydroxy-2-methylpyridine 4-carboxylic acid 5-dehydrogenase: G5V57_22475.
- 3-Sulfocatechol <=> 2-Hydroxymuconate. 3-Sulfocatechol + Oxygen + H2O <=> 2-Hydroxymuconate + Sulfite (R07795, EC 1.13.11.2). Catalysed by catechol 2,3-dioxygenase: G5V57_05625.
- Chloroacetaldehyde <=> Chloroacetic acid. Chloroacetaldehyde + NAD+ + H2O <=> Chloroacetic acid + NADH + H+ (R05286, EC 1.2.1.3). Catalysed by aldehyde dehydrogenase (NAD+): G5V57_13585.
- Chloroacetic acid <=> Glycolate. Chloroacetic acid + H2O <=> Glycolate + Hydrochloric acid (R05287, EC 3.8.1.2, 3.8.1.3). Catalysed by 2-haloacid dehalogenase: G5V57_04120, G5V57_24585, G5V57_29565, G5V57_29645; haloacetate dehalogenase: G5V57_21845.
- trans-3-Chloro-2-propene-1-ol <=> trans-3-Chloroallyl aldehyde. trans-3-Chloro-2-propene-1-ol + NAD+ <=> trans-3-Chloroallyl aldehyde + NADH + H+ (R05233, EC 1.1.1.1). Catalysed by alcohol dehydrogenase: G5V57_09695; S-(hydroxymethyl)glutathione dehydrogenase / alcohol dehydrogenase: G5V57_12160, G5V57_17160, G5V57_33050, G5V57_33805; alcohol dehydrogenase, propanol-preferring: G5V57_06805, G5V57_12000, G5V57_18600, G5V57_24915.
- trans-3-Chloroallyl aldehyde <=> trans-3-Chloroacrylic acid. trans-3-Chloroallyl aldehyde + H2O <=> trans-3-Chloroacrylic acid + 2 H+ (R05237, EC 1.2.1.3). Catalysed by aldehyde dehydrogenase (NAD+): G5V57_13585.
- cis-3-Chloro-2-propene-1-ol <=> cis-3-Chloroallyl aldehyde. cis-3-Chloro-2-propene-1-ol + NAD+ <=> cis-3-Chloroallyl aldehyde + NADH + H+ (R05234, EC 1.1.1.1). Catalysed by alcohol dehydrogenase: G5V57_09695; S-(hydroxymethyl)glutathione dehydrogenase / alcohol dehydrogenase: G5V57_12160, G5V57_17160, G5V57_33050, G5V57_33805; alcohol dehydrogenase, propanol-preferring: G5V57_06805, G5V57_12000, G5V57_18600, G5V57_24915.
- cis-3-Chloroallyl aldehyde <=> cis-3-Chloroacrylic acid. cis-3-Chloroallyl aldehyde + H2O <=> cis-3-Chloroacrylic acid + 2 H+ (R05238, EC 1.2.1.3). Catalysed by aldehyde dehydrogenase (NAD+): G5V57_13585.
- Fluorene <=> Fluoren-9-ol. Fluorene + Oxygen + NADH + H+ <=> Fluoren-9-ol + NAD+ + H2O (R05422, EC 1.14.12.12, 1.14.12.-). Catalysed by naphthalene 1,2-dioxygenase ferredoxin reductase component: G5V57_28305.
- Fluorene <=> (+)-(3S,4R)-cis-3,4-Dihydroxy-3,4-dihydrofluorene. Fluorene + Oxygen + NADH + H+ <=> (+)-(3S,4R)-cis-3,4-Dihydroxy-3,4-dihydrofluorene + NAD+ (R05423, EC 1.14.12.12). Catalysed by naphthalene 1,2-dioxygenase ferredoxin reductase component: G5V57_28305.
- Ethylbenzene <=> Styrene. Ethylbenzene <=> Styrene + 2 H+ (R05424, EC 1.14.12.12). Catalysed by naphthalene 1,2-dioxygenase ferredoxin reductase component: G5V57_28305.
- 3-Vinylcatechol <=> 2-Hydroxy-6-oxoocta-2,4,7-trienoate. 3-Vinylcatechol + Oxygen <=> 2-Hydroxy-6-oxoocta-2,4,7-trienoate (R05404, EC 1.13.11.2). Catalysed by catechol 2,3-dioxygenase: G5V57_05625.
- Phenylacetaldehyde <=> Phenylacetic acid. Phenylacetaldehyde + NAD+ + H2O <=> Phenylacetic acid + NADH + H+ (R02536, EC 1.2.1.39). Catalysed by phenylacetaldehyde dehydrogenase: G5V57_17155.
- Ethylbenzene <=> (S)-1-Phenylethanol. Ethylbenzene + Oxygen + NADH + H+ <=> (S)-1-Phenylethanol + NAD+ + H2O (R05425, EC 1.14.12.12). Catalysed by naphthalene 1,2-dioxygenase ferredoxin reductase component: G5V57_28305.
- Acetophenone <=> 2-Hydroxyacetophenone. 2 Acetophenone + Oxygen <=> 2 2-Hydroxyacetophenone (R05427, EC 1.14.12.12). Catalysed by naphthalene 1,2-dioxygenase ferredoxin reductase component: G5V57_28305.
- (S)-1-Phenylethanol <=> Acetophenone. (S)-1-Phenylethanol + Oxygen + NADH + H+ <=> Acetophenone + NAD+ + 2 H2O (R05426, EC 1.14.12.12). Catalysed by naphthalene 1,2-dioxygenase ferredoxin reductase component: G5V57_28305.
- Phenylpropanoate <=> cis-3-(Carboxy-ethyl)-3,5-cyclo-hexadiene-1,2-diol. Phenylpropanoate + Oxygen + NADH + H+ <=> cis-3-(Carboxy-ethyl)-3,5-cyclo-hexadiene-1,2-diol + NAD+ (R06782, EC 1.14.12.19). Catalysed by 3-phenylpropionate/trans-cinnamate dioxygenase ferredoxin reductase component: G5V57_29030.
- 4-Chlorocatechol <=> 3-Chloro-cis,cis-muconate. 4-Chlorocatechol + Oxygen <=> 3-Chloro-cis,cis-muconate (R04258, EC 1.13.11.1). Catalysed by catechol 1,2-dioxygenase: catA.
- 4-Chlorocatechol <=> 5-Chloro-2-hydroxymuconic semialdehyde. 4-Chlorocatechol + Oxygen <=> 5-Chloro-2-hydroxymuconic semialdehyde (R05406, EC 1.13.11.2). Catalysed by catechol 2,3-dioxygenase: G5V57_05625.
- Lactoyl-CoA <=> (S)-Lactate. Lactoyl-CoA + Acetate <=> (S)-Lactate + Acetyl-CoA (R05508, EC 2.8.3.1). Catalysed by propionate CoA-transferase: G5V57_23835.
- cis-2-Chloro-4-carboxymethylenebut-2-en-1,4-olide <=> 2-Chloromaleylacetate. cis-2-Chloro-4-carboxymethylenebut-2-en-1,4-olide + H2O <=> 2-Chloromaleylacetate (R05511, EC 3.1.1.45). Catalysed by carboxymethylenebutenolidase: G5V57_14825, G5V57_17320, G5V57_28660.
- trans-4-Carboxymethylenebut-2-en-4-olide <=> 2-Maleylacetate. trans-4-Carboxymethylenebut-2-en-4-olide + H2O <=> 2-Maleylacetate (R06838, EC 3.1.1.45). Catalysed by carboxymethylenebutenolidase: G5V57_14825, G5V57_17320, G5V57_28660.
- Biuret <=> Urea-1-carboxylate. Biuret + H2O <=> Urea-1-carboxylate + Ammonia (R05563, EC 3.5.1.84). Catalysed by biuret amidohydrolase: G5V57_18570, G5V57_19470, G5V57_30335.
- D-Mannonate <=> 2-Dehydro-3-deoxy-D-gluconate. D-Mannonate <=> 2-Dehydro-3-deoxy-D-gluconate + H2O (R05606, EC 4.2.1.8). Catalysed by mannonate dehydratase: G5V57_17375.
- Trimethylamine N-oxide <=> Trimethylamine. Trimethylamine + NADPH + H+ + Oxygen <=> Trimethylamine N-oxide + NADP+ + H2O (R05623, EC 1.14.13.148). Catalysed by trimethylamine monooxygenase: G5V57_22945.
- N-Cyclohexylformamide <=> Cyclohexyl isocyanide. N-Cyclohexylformamide <=> Cyclohexyl isocyanide + H2O (R05771, EC 4.2.1.103). Catalysed by cyclohexyl-isocyanide hydratase: G5V57_17685, G5V57_23625.
- 2,5-Dichloro-carboxymethylenebut-2-en-4-olide <=> 2,5-Dichloro-4-oxohex-2-enedioate. 2,5-Dichloro-carboxymethylenebut-2-en-4-olide + H2O <=> 2,5-Dichloro-4-oxohex-2-enedioate (R06835, EC 3.1.1.45). Catalysed by carboxymethylenebutenolidase: G5V57_14825, G5V57_17320, G5V57_28660.
- 2,5-Dichloro-4-oxohex-2-enedioate <=> 2-Chloro-3-oxoadipate. 2,5-Dichloro-4-oxohex-2-enedioate + 2 NADH + 2 H+ <=> 2-Chloro-3-oxoadipate + Hydrochloric acid + 2 NAD+ (R06848, EC 1.3.1.32). Catalysed by maleylacetate reductase: G5V57_02760.
- 1-Methylnaphthalene <=> cis-1,2-Dihydroxy-1,2-dihydro-8-methylnaphthalene. 1-Methylnaphthalene + Oxygen + NADH + H+ <=> cis-1,2-Dihydroxy-1,2-dihydro-8-methylnaphthalene + NAD+ (R06909, EC 1.14.12.12). Catalysed by naphthalene 1,2-dioxygenase ferredoxin reductase component: G5V57_28305.
- 1-Hydroxymethylnaphthalene <=> 1-Naphthaldehyde. 1-Hydroxymethylnaphthalene + NAD+ <=> 1-Naphthaldehyde + NADH + H+ (R06917, EC 1.1.1.1). Catalysed by alcohol dehydrogenase: G5V57_09695; S-(hydroxymethyl)glutathione dehydrogenase / alcohol dehydrogenase: G5V57_12160, G5V57_17160, G5V57_33050, G5V57_33805; alcohol dehydrogenase, propanol-preferring: G5V57_06805, G5V57_12000, G5V57_18600, G5V57_24915.
- (2-Naphthyl)methanol <=> 2-Naphthaldehyde. (2-Naphthyl)methanol + NAD+ <=> 2-Naphthaldehyde + NADH + H+ (R06927, EC 1.1.1.1). Catalysed by alcohol dehydrogenase: G5V57_09695; S-(hydroxymethyl)glutathione dehydrogenase / alcohol dehydrogenase: G5V57_12160, G5V57_17160, G5V57_33050, G5V57_33805; alcohol dehydrogenase, propanol-preferring: G5V57_06805, G5V57_12000, G5V57_18600, G5V57_24915.
- (2-Naphthyl)methanol <=> cis-1,2-Dihydroxy-1,2-dihydro-7-hydroxymethylnaphthalene. (2-Naphthyl)methanol + Oxygen + NADH + H+ <=> cis-1,2-Dihydroxy-1,2-dihydro-7-hydroxymethylnaphthalene + NAD+ (R06930, EC 1.14.12.12). Catalysed by naphthalene 1,2-dioxygenase ferredoxin reductase component: G5V57_28305.
- 2-Methylnaphthalene <=> cis-1,2-Dihydroxy-1,2-dihydro-7-methylnaphthalene. 2-Methylnaphthalene + Oxygen + NADH + H+ <=> cis-1,2-Dihydroxy-1,2-dihydro-7-methylnaphthalene + NAD+ (R06937, EC 1.14.12.12). Catalysed by naphthalene 1,2-dioxygenase ferredoxin reductase component: G5V57_28305.
- Phenylacetonitrile <=> 2-Phenylacetamide. Phenylacetonitrile + H2O <=> 2-Phenylacetamide (R07854, EC 4.2.1.84). Catalysed by nitrile hydratase subunit alpha: nthA; nitrile hydratase subunit beta: nthB.
- 2-Phenylacetamide <=> Phenylacetic acid. 2-Phenylacetamide + H2O <=> Phenylacetic acid + Ammonia (R02540, EC 3.5.1.4). Catalysed by amidase: G5V57_07265, G5V57_09770, G5V57_11210, G5V57_12470, G5V57_15950, G5V57_21495, G5V57_25205.
- Anthracene <=> Anthracene-cis-1,2-dihydrodiol. Anthracene + Oxygen + NADH + H+ <=> Anthracene-cis-1,2-dihydrodiol + NAD+ (R07704, EC 1.14.12.12). Catalysed by naphthalene 1,2-dioxygenase ferredoxin reductase component: G5V57_28305.
- Nitrobenzene <=> Catechol. Nitrobenzene + Oxygen + NADH + H+ <=> Catechol + Nitrite + NAD+ (R07706, EC 1.14.12.23). Catalysed by naphthalene 1,2-dioxygenase ferredoxin reductase component: G5V57_28305.
- Bromoxynil <=> 3,5-Dibromo-4-hydroxybenzamide. Bromoxynil + H2O <=> 3,5-Dibromo-4-hydroxybenzamide (R07780, EC 4.2.1.84). Catalysed by nitrile hydratase subunit alpha: nthA; nitrile hydratase subunit beta: nthB.
- Benzonitrile <=> Benzamide. Benzonitrile + H2O <=> Benzamide (R05596, EC 4.2.1.84). Catalysed by nitrile hydratase subunit alpha: nthA; nitrile hydratase subunit beta: nthB.
- Benzamide <=> Benzoate. Benzamide + H2O <=> Benzoate + Ammonia (R05590, EC 3.5.1.4). Catalysed by amidase: G5V57_07265, G5V57_09770, G5V57_11210, G5V57_12470, G5V57_15950, G5V57_21495, G5V57_25205.
- Links (R)-(+)-Citronellal and Citronellate. (R)-(+)-Citronellal + NAD+ + H2O <=> Citronellate + NADH + H+ (R08087, EC 1.2.1.-). Catalysed by citronellol/citronellal dehydrogenase: G5V57_18505.
- Links (S)-(-)-Citronellal and Citronellate. (S)-(-)-Citronellal + NAD+ + H2O <=> Citronellate + NADH + H+ (R08096, EC 1.2.1.-). Catalysed by citronellol/citronellal dehydrogenase: G5V57_18505.
- 3-Fluorocatechol <=> 2-Fluoro-cis,cis-muconate. 3-Fluorocatechol + Oxygen <=> 2-Fluoro-cis,cis-muconate (R08114, EC 1.13.11.1). Catalysed by catechol 1,2-dioxygenase: catA.
- 5-Fluoromuconolactone <=> 2-Maleylacetate. 5-Fluoromuconolactone + H2O <=> 2-Maleylacetate + Hydrofluoric acid (R08120, EC 3.1.1.45). Catalysed by carboxymethylenebutenolidase: G5V57_14825, G5V57_17320, G5V57_28660.
- 4-Fluorocatechol <=> 3-Fluoro-cis,cis-muconate. 4-Fluorocatechol + Oxygen <=> 3-Fluoro-cis,cis-muconate (R08115, EC 1.13.11.1). Catalysed by catechol 1,2-dioxygenase: catA.
- 4-Fluoromuconolactone <=> 2-Maleylacetate. 4-Fluoromuconolactone + H2O <=> 2-Maleylacetate + Hydrofluoric acid (R08121, EC 3.1.1.45). Catalysed by carboxymethylenebutenolidase: G5V57_14825, G5V57_17320, G5V57_28660.
- L-Fucose <=> L-Fucono-1,5-lactone. L-Fucose + NAD+ <=> L-Fucono-1,5-lactone + NADH + H+ (R08926, EC 1.1.1.122). Catalysed by D-threo-aldose 1-dehydrogenase: G5V57_23810, G5V57_32485.
- 2-Dehydro-3-deoxy-L-fuconate <=> 2,4-Diketo-3-deoxy-L-fuconate. 2-Dehydro-3-deoxy-L-fuconate + NAD+ <=> 2,4-Diketo-3-deoxy-L-fuconate + NADH + H+ (R10690, EC 1.1.1.434). Catalysed by 2-dehydro-3-deoxy-L-fuconate 4-dehydrogenase: G5V57_07270.
- Tetrachlorocatechol <=> Tetrachloro-cis,cis-muconate. Tetrachlorocatechol + Oxygen <=> Tetrachloro-cis,cis-muconate (R09134, EC 1.13.11.1). Catalysed by catechol 1,2-dioxygenase: catA.
- 2,3,5-Trichlorodienelactone <=> 2,3,5-Trichloromaleylacetate. 2,3,5-Trichlorodienelactone + H2O <=> 2,3,5-Trichloromaleylacetate (R09136, EC 3.1.1.45). Catalysed by carboxymethylenebutenolidase: G5V57_14825, G5V57_17320, G5V57_28660.
- 2,3,5-Trichloromaleylacetate <=> 2,4-Dichloro-3-oxoadipate. 2,3,5-Trichloromaleylacetate + 2 NADH + 2 H+ <=> 2,4-Dichloro-3-oxoadipate + 2 NAD+ + Hydrochloric acid (R09137, EC 1.3.1.32). Catalysed by maleylacetate reductase: G5V57_02760.
- 2,3,5-Trichloromaleylacetate <=> 2,4-Dichloro-3-oxoadipate. 2,3,5-Trichloromaleylacetate + 2 NADPH + 2 H+ <=> 2,4-Dichloro-3-oxoadipate + 2 NADP+ + Hydrochloric acid (R09138, EC 1.3.1.32). Catalysed by maleylacetate reductase: G5V57_02760.
- Benzo[a]pyrene <=> Benzo[a]pyrene-cis-9,10-dihydrodiol. Benzo[a]pyrene + Oxygen + NADH + H+ <=> Benzo[a]pyrene-cis-9,10-dihydrodiol + NAD+ (R09159, EC 1.14.12.12). Catalysed by naphthalene 1,2-dioxygenase ferredoxin reductase component: G5V57_28305.
- 3-Chloro-2-methyldienelactone <=> 3-Chloro-2-methylmaleylacetate. 3-Chloro-2-methyldienelactone + H2O <=> 3-Chloro-2-methylmaleylacetate (R09220, EC 3.1.1.45). Catalysed by carboxymethylenebutenolidase: G5V57_14825, G5V57_17320, G5V57_28660.
- 2-Chloro-5-methyl-cis-dienelactone <=> 2-Chloro-5-methylmaleylacetate. 2-Chloro-5-methyl-cis-dienelactone + H2O <=> 2-Chloro-5-methylmaleylacetate (R09222, EC 3.1.1.45). Catalysed by carboxymethylenebutenolidase: G5V57_14825, G5V57_17320, G5V57_28660.
- 2-Chloro-5-methylmaleylacetate <=> 5-Methylmaleylacetate. 2-Chloro-5-methylmaleylacetate + NADH + H+ <=> 5-Methylmaleylacetate + NAD+ + Hydrochloric acid (R09223, EC 1.3.1.32). Catalysed by maleylacetate reductase: G5V57_02760.
- 5-Methylmaleylacetate <=> 2-Methyl-3-oxoadipate. 5-Methylmaleylacetate + NADH + H+ <=> 2-Methyl-3-oxoadipate + NAD+ (R09224, EC 1.3.1.32). Catalysed by maleylacetate reductase: G5V57_02760.
- 2,4-Dinitrotoluene <=> 4-Methyl-5-nitrocatechol. 2,4-Dinitrotoluene + NADH + Oxygen + H+ <=> 4-Methyl-5-nitrocatechol + NAD+ + Nitrite (R09233, EC 1.14.12.24). Catalysed by naphthalene 1,2-dioxygenase ferredoxin reductase component: G5V57_28305.
- D-erythro-3-Hydroxyaspartate <=> Glyoxylate + Glycine. D-erythro-3-Hydroxyaspartate <=> Glycine + Glyoxylate (R09718, EC 4.1.3.41). Catalysed by 3-hydroxy-D-aspartate aldolase: G5V57_14810.
- 1D-chiro-Inositol <=> 1-Keto-D-chiro-inositol. 1D-chiro-Inositol + NAD+ <=> 1-Keto-D-chiro-inositol + NADH + H+ (R09951, EC 1.1.1.369). Catalysed by myo-inositol 2-dehydrogenase / D-chiro-inositol 1-dehydrogenase: iolG, G5V57_08365, G5V57_32605.
- Links beta-Citronellol and (R)-(+)-Citronellal. beta-Citronellol + NAD+ <=> (R)-(+)-Citronellal + NADH + H+ (R10125, EC 1.1.1.-). Catalysed by citronellol/citronellal dehydrogenase: G5V57_18505.
- Links (-)-Citronellol and (S)-(-)-Citronellal. (-)-Citronellol + NAD+ <=> (S)-(-)-Citronellal + NADH + H+ (R10126, EC 1.1.1.-). Catalysed by citronellol/citronellal dehydrogenase: G5V57_18505.
- Methanesulfonic acid <=> Sulfite. Methanesulfonic acid + Reduced FMN + Oxygen <=> FMN + Sulfite + H2O + Formaldehyde (R10206, EC 1.14.14.34, 1.14.14.5). Catalysed by FMN reductase: msuE (G5V57_17225); alkanesulfonate monooxygenase: ssuD (G5V57_17235).

## Other genes on the map
- G5V57_13590: ribose ABC transporter [K02431; EC 5.1.3.29]
- G5V57_01960: 3-keto-5-aminohexanoate cleavage protein [K27848; EC 2.3.1.318]

## Modules complete in this genome
- Pentose phosphate pathway (Pentose phosphate cycle) (M00004)
- Pentose phosphate pathway, oxidative phase, glucose-6P => ribulose-5P (M00006)
- Pentose phosphate pathway, non-oxidative phase, fructose-6P => ribose-5P (M00007)
- Entner-Doudoroff pathway, glucose-6P => glyceraldehyde-3P + pyruvate (M00008)
- Phosphate acetyltransferase-acetate kinase pathway, acetyl-CoA => acetate (M00579)
- Pentose phosphate pathway, archaea, fructose-6P => ribose-5P (M00580)
- CAM (Crassulacean acid metabolism), dark (M00168)
- CAM (Crassulacean acid metabolism), light (M00169)
